34062.0 (lanl/friendlyNets): Histidine metabolism
Organism: Faucicola osloensis
10 reactions and 12 genes.
The model file names no subsystems; reactions are grouped by the subsystem or pathway that their identifiers have in BiGG, VMH, KEGG or MetaCyc, so a group may be only a fragment of its pathway.

- L-histidinol-phosphate + 2-Oxoglutarate <=> imidazole acetol-phosphate + L-Glutamate in the cytosol. 5-Amino-2-oxopentanoate:2-oxoglutarate aminotransferase (EC 2.6.1.9), encoded by hisC and (hisC or hisC).
- ATP + PRPP => Phosphoribosyl-ATP + PPi + H+ in the cytosol. 1-(5-phospho-D-ribosyl)-ATP:diphosphate phospho-alpha-D-ribosyl-transferase (EC 2.4.2.17), encoded by AXE82_RS00795 or hisG.
- H2O + Phosphoribosyl-ATP => PPi + 2 H+ + Phosphoribosyl-AMP in the cytosol. Phosphoribosyl-ATP pyrophosphohydrolase (EC 3.6.1.31), encoded by hisIE.
- Phosphoribosyl-AMP + H2O <=> phosphoribosylformiminoaicar-phosphate in the cytosol. 1-(5-phospho-D-ribosyl)-AMP 1,6-hydrolase (EC 3.5.4.19), encoded by hisIE.
- H+ + phosphoribosylformiminoaicar-phosphate <=> phosphoribulosylformimino-AICAR-phosphate in the cytosol. N-(5'-Phospho-D-ribosylformimino)-5-amino-1- (5''-phospho-D-ribosyl)-4-imidazolecarboxamide ketol-isomerase (EC 5.3.1.16), encoded by hisA.
- L-Glutamine + phosphoribulosylformimino-AICAR-phosphate => D-erythro-imidazol-glycerol-phosphate + L-Glutamate + 2 H+ + AICAR in the cytosol. Imidazole-glycerol-3-phosphate synthase (EC 2.4.2.-, 4.1.3.-, 4.3.2.10), encoded by hisH or hisF.
- D-erythro-imidazol-glycerol-phosphate => H2O + imidazole acetol-phosphate in the cytosol. D-erythro-1-(Imidazol-4-yl)glycerol 3-phosphate hydro-lyase (EC 4.2.1.19), encoded by hisB.
- L-Histidinol + NAD <=> L-Histidinal + NADH + H+ in the cytosol. L-Histidinol:NAD+ oxidoreductase (EC 1.1.1.23), encoded by hisD.
- H2O + NAD + L-Histidinal => NADH + 2 H+ + L-Histidine in the cytosol. L-Histidinal:NAD+ oxidoreductase (EC 1.1.1.23), encoded by hisD.
- Imidazole acetaldehyde + H2O + NAD => 4-Imidazoleacetate + NADH + 2 H+ in the cytosol. Imidazole acetaldehyde:NAD+ oxidoreductase (EC 1.2.1.3), encoded by AXE82_RS11570 or exaC or AXE82_RS04680.